Drug metabolism - other enzymes in Parabacteroides distasonis (metagenomic species pangenome msp_0012)
Subsystem of Gut microbiome atlas model msp_0012, a genome-scale metabolic model of Parabacteroides distasonis (metagenomic species pangenome msp_0012). It holds 12 reactions.
The model file names no subsystems; reactions are grouped by the subsystem or pathway that their identifiers have in BiGG, VMH, KEGG or MetaCyc, so a group may be only a fragment of its pathway.

1. 5'-deoxy-5-fluorocytidine aminohydrolase (rxn11749), EC 3.5.4.5
   NH3 + Doxifluridine => H2O + H+ + 5'-Deoxy-5-fluorocytidine  (cytosol)

2. alpha-fluoro-beta-ureidopropionic acid amidohydrolase (rxn11756), EC 3.5.1.6
   H2O + 2 H+ + 2-Fluoro-3-ureidopropionic acid => CO2 + NH3 + alpha-Fluoro-beta-alanine  (cytosol)

3. 5-fluorouridine:phosphate alpha-D-ribosyltransferase (rxn11757), EC 2.4.2.3
   Ribose 1-phosphate + 5-FU <=> Phosphate + H+ + 5-Fluorouridine  (cytosol)

4. ATP:5-fluorouridine 5'-phosphotransferase (rxn11760), EC 2.7.1.48
   ATP + 5-Fluorouridine <=> ADP + 5-Fluorouridine monophosphate  (cytosol)

5. 5-fluorouridine monophosphate:diphosphate (rxn11759), EC 2.4.2.10
   PRPP + 5-FU => PPi + 5-Fluorouridine monophosphate  (cytosol)

6. ATP:5-fluorodeoxyuridine 5'-phosphotransferase (rxn11761), EC 2.7.1.21
   ATP + Floxuridine => ADP + 5-Fluorodeoxyuridine monophosphate  (cytosol)

7. 6-thioinosine 5'-monophosphate:diphosphate (rxn11765), EC 2.4.2.8
   PRPP + Mercaptopurine <=> PPi + 6-Thioinosine 5'-monophosphate  (cytosol)

8. 6-thioinosine 5'-monophosphate:NAD+ oxidoreductase (rxn11768), EC 1.1.1.205
   H2O + NAD + 6-Thioinosine 5'-monophosphate <=> NADH + H+ + 6-Thioxanthine 5'-monophosphate  (cytosol)

9. 6-methylthiopurine 5'-monophosphate ribonucleotide:diphosphate (rxn11766), EC 2.4.2.8
   PRPP + 6-Methylmercaptopurine => PPi + 6-Methylthioinosine-5'-monophosphate  (cytosol)

10. 6-thioguanosine monophosphate:diphosphate (rxn11773), EC 2.4.2.8
   PRPP + Thioguanine <=> PPi + 6-Thioguanosine monophosphate  (cytosol)

11. 6-thioxanthine 5'-monophosphate:L-glutamine amido-ligase (rxn11772), EC 6.3.5.2
   PPi + AMP + L-Glutamate + H+ + 6-Thioguanosine monophosphate => H2O + ATP + L-Glutamine + 6-Thioxanthine 5'-monophosphate  (cytosol)

12. SN38 glucuronide glucuronosohydrolase (rxn11788), EC 3.2.1.31
   H2O + SN-38G => Glucuronate + SN-38  (cytosol)